Inositol phosphate metabolism in an organism or community that the file does not name
Subsystem of allOutput (diCenzo-GC/S_meliloti_pSymA_swapping), a genome-scale metabolic model of an organism or community that the file does not name. It holds 6 reactions and 9 genes.
The model file names no subsystems; reactions are grouped by the subsystem or pathway that their identifiers have in BiGG, VMH, KEGG or MetaCyc, so a group may be only a fragment of its pathway.

1. 5-Dehydro-2-deoxy-D-glyconate-6-phosphate, EC 4.1.2.29
   DKHP <=> Glycerone-phosphate + 3-Oxopropanoate  (cytosol)
   Genes: unknown gene

2. myo-Inositol 1-phosphate phosphahydrolase, EC 3.1.3.25
   H2O + Inositol 1-phosphate => H+ + Phosphate + L-Inositol  (cytosol)
   Genes: Annotated_BL225C.CDS.9742 or Annotated_BL225C.CDS.13023 or Annotated_BL225C.CDS.13215 or Annotated_BL225C.CDS.6572

3. myo-Inositol 4-phosphate phosphahydrolase, EC 3.1.3.25
   H2O + Inositol 4-phosphate => H+ + Phosphate + L-Inositol  (cytosol)
   Genes: Annotated_BL225C.CDS.9742 or Annotated_BL225C.CDS.13023 or Annotated_BL225C.CDS.13215 or Annotated_BL225C.CDS.6572

4. 2,4,6/3,5-Pentahydroxycyclohexanone hydro-lyase, EC 4.2.1.44
   2-Inosose => H2O + DKDI  (cytosol)
   Genes: Annotated_BL225C.CDS.10593 or (Annotated_BL225C.CDS.11387 or Annotated_BL225C.CDS.11449)

5. rxn12147, EC 3.7.1.-, 3.7.1.22
   H2O + DKDI => H+ + 5-Deoxy glucuronic acid  (cytosol)
   Genes: Annotated_BL225C.CDS.10594

6. rxn12146, EC 5.3.1.-
   5-Deoxy glucuronic acid <=> DKH  (cytosol)
   Genes: Annotated_BL225C.CDS.10592

Genes: Annotated_BL225C.CDS.9742, Annotated_BL225C.CDS.13023, Annotated_BL225C.CDS.13215, Annotated_BL225C.CDS.6572, Annotated_BL225C.CDS.10593, Annotated_BL225C.CDS.11387, Annotated_BL225C.CDS.11449, Annotated_BL225C.CDS.10592, Annotated_BL225C.CDS.10594